Model Exported from COBRA Toolbox (emilpaulitz/PCM): IMP synthesis
Organism: Arabidopsis thaliana
7 reactions and 6 genes.

1. AICAR transformylase (AICARTf_h), EC 2.1.2.3
   10-Formyltetrahydrofolate + 5-amino-1-(5-phospho-D-ribosyl)imidazole-4-carboxamide => 5,6,7,8-Tetrahydrofolate + 5-Formamidoimidazole-4-carboxamide ribotide  (chloroplast)
   Genes: HYC85_018723 or lcl_JACBKZ010000008.1_prot_KAF5944646.1_1339
   Rhea 22192, 22193; KEGG R04560; MetaNetX MNXR190625

2. PRAM_GAR lygase (PRAGL_h), EC 6.3.4.13
   Adenosine 5-triphosphate + Glycine + 5-phospho-beta-D-ribosylaminium => Adenosine 5-diphosphate + Orthophosphate + H+, proton + 5-phosphoribosylglycineamide  (chloroplast)
   Genes: lcl_JACBKZ010000004.1_prot_KAF5952045.1_925
   Rhea 17453, 17454; KEGG R04144; MetaNetX MNXR188698

3. MTHF_nfgar formyltransferase (MTHFT_h), EC 2.1.2.2
   10-Formyltetrahydrofolate + 5-phosphoribosylglycineamide => H+, proton + 5,6,7,8-Tetrahydrofolate + 5-phosphoribosyl-formylglycinamide  (chloroplast)
   Genes: HYC85_005007
   Rhea 15053, 15054; KEGG R04325; MetaNetX MNXR165700

4. FGAM_L-glutamate amido-ligase (FGAMAL_h), EC 6.3.5.3
   H2O, water + Adenosine 5-triphosphate + Glutamine + 5-phosphoribosyl-formylglycinamide => Adenosine 5-diphosphate + Orthophosphate + Glutamate + H+, proton + 5-phosphoribosyl-N-formyl glycineamidine  (chloroplast)
   Rhea 17129, 17130; KEGG R04463; MetaNetX MNXR165854

5. 2-Formamido-5-phospo-ribosyl acetamide cyclo-ligase (FPAL_h), EC 6.3.3.1
   Adenosine 5-triphosphate + 5-phosphoribosyl-N-formyl glycineamidine => Adenosine 5-diphosphate + Orthophosphate + H+, proton + 5-Aminoimidazole ribonucleotide  (chloroplast)
   Genes: HYC85_000213 or lcl_JACBKZ010000001.1_prot_KAF5959004.1_88
   Rhea 23032, 23033; KEGG R04208; MetaNetX MNXR108734

6. PIMCAR carboxy-lyase (PIMCARCL_h), EC 4.1.1.21
   CO2, carbon dioxide + 5-Aminoimidazole ribonucleotide => H+, proton + 5-amino-1-(5-phosphonato-D-ribosyl)imidazolium-4-carboxylate  (chloroplast)
   Rhea 10792, 10793; KEGG R04209; MetaNetX MNXR108735

7. SAICAR synthetase (SAICARS_h), EC 6.3.2.6
   Adenosine 5-triphosphate + Aspartate + 5-amino-1-(5-phosphonato-D-ribosyl)imidazolium-4-carboxylate => Adenosine 5-diphosphate + Orthophosphate + 2 H+, proton + (2S)-2-[5-amino-1-(5-O-phosphonato-beta-D-ribosyl)imidazole-4-carboxamido]succinate  (chloroplast)
   Rhea 22628, 22629; KEGG R04591; MetaNetX MNXR192576

Genes: HYC85_018723, lcl_JACBKZ010000008.1_prot_KAF5944646.1_1339, HYC85_000213, lcl_JACBKZ010000001.1_prot_KAF5959004.1_88, HYC85_005007, lcl_JACBKZ010000004.1_prot_KAF5952045.1_925